PWY-6151-GS in an organism or community that the file does not name
Subsystem of filtered-Reactions.tbl (DriesClose/Validation-PaRMMoSaHN), a genome-scale metabolic model of an organism or community that the file does not name. It holds 9 reactions and 4 genes.

1. S-Adenosyl-L-homocysteine homocysteinylribohydrolase (rxn00143_c0), EC 3.2.2.9
   H2O + S-Adenosyl-homocysteine <-> Adenine + S-Ribosylhomocysteine  (cytosol)
   Genes: KDHFCO_10710
   KEGG R00194; MetaNetX MNXR95625

2. Methylthioadenosine methylthioribohydrolase (rxn01021_c0), EC 3.2.2.9, 3.2.2.16
   H2O + 5-Methylthioadenosine <-> Adenine + 5-Methylthio-D-ribose  (cytosol)
   Genes: KDHFCO_10710
   KEGG R01401; MetaNetX MNXR101744

3. 5'-deoxyadenosine nuclosidase (rxn08013_c0), EC 3.2.2.9
   H2O + 5'-Deoxyadenosine <-> Adenine + 5'-deoxyribose  (cytosol)
   Genes: KDHFCO_10710
   MetaNetX MNXR95069

4. S-(5-deoxy-D-ribos-5-yl)-L-homocysteine homocysteine-lyase (rxn00955_c0), EC 4.4.1.21, 3.13.1.2
   H2O + S-Ribosylhomocysteine <-> D-Ribose + Homocysteine  (cytosol)
   Genes: KDHFCO_01445

5. 5-Methyltetrahydropteroyltri-L-glutamate:L-homocysteine S-methyltransferase (rxn03052_c0), EC 2.1.1.14
   Homocysteine + 5-Methyltetrahydropteroyltri-L-glutamate -> L-Methionine + Tetrahydropteroyltri-L-glutamate  (cytosol)
   Genes: KDHFCO_06390
   KEGG R04405; MetaNetX MNXR101555

6. ATP:L-methionine S-adenosyltransferase (rxn00126_c0), EC 2.5.1.6, 2.4.2.13
   H2O + ATP + L-Methionine -> PPi + Phosphate + H+ + S-Adenosyl-L-methionine  (cytosol)
   Genes: KDHFCO_11180
   KEGG R00177; MetaNetX MNXR101407

7. 5-methyltetrahydropteroyltri-L-glutamate:L-selenohomocysteine Se-methyltransferase (rxn16206_c0), EC 2.1.1.14
   5-Methyltetrahydropteroyltri-L-glutamate + Selenohomocysteine <-> Tetrahydropteroyltri-L-glutamate + Selenomethionine  (cytosol)
   Genes: KDHFCO_06390

8. ATP:L-selenomethione S-adenosyltransferase (rxn03264_c0), EC 2.5.1.6, 2.4.2.13
   H2O + ATP + Selenomethionine -> PPi + Phosphate + H+ + Se-Adenosylselenomethionine  (cytosol)
   Genes: KDHFCO_11180
   KEGG R04771; MetaNetX MNXR104321

9. S-ribosylhomocysteine lyase (rxn05958_c0), EC 4.4.1.21, 3.13.1.2
   S-Ribosylhomocysteine <-> Homocysteine + 4-5-dihydroxy-2-3-pentanedione  (cytosol)
   Genes: KDHFCO_01445
   KEGG R01291; MetaNetX MNXR104026

Genes: KDHFCO_11180, KDHFCO_10710, KDHFCO_01445, KDHFCO_06390